GCA_013304445.1 (dienerlab/2026_strain_course): pentose phosphate pathway (non-oxidative branch) II
Organism: an organism or community that the file does not name
8 reactions and 7 genes.

1. diphosphate:D-fructose-6-phosphate 1-phosphotransferase, EC 2.7.1.90
   PPi + D-fructose-6-phosphate → Phosphate + H+ + D-fructose-1,6-bisphosphate  (cytosol)
   Genes: JAAITA010000001_1_104 or JAAITA010000004_1_130 or JAAITA010000005_1_120 or JAAITA010000009_1_60 or JAAITA010000040_1_10
   KEGG R00764; MetaNetX MNXR106672

2. D-fructose-1,6-bisphosphate D-glyceraldehyde-3-phosphate-lyase (glycerone-phosphate-forming), EC 4.1.2.13
   D-fructose-1,6-bisphosphate ⇌ Glycerone-phosphate + Glyceraldehyde3-phosphate  (cytosol)
   Genes: JAAITA010000005_1_119
   KEGG R01068; MetaNetX MNXR99459

3. Sedoheptulose 1,7-bisphosphate D-glyceraldehyde-3-phosphate-lyase, EC 4.1.2.13
   Sedoheptulose 1,7-bisphosphate ⇌ Glycerone-phosphate + D-Erythrose4-phosphate  (cytosol)
   Genes: JAAITA010000005_1_119
   KEGG R01829; MetaNetX MNXR99461

4. D-Fructose 1-phosphate D-glyceraldehyde-3-phosphate-lyase, EC 4.1.2.13
   D-fructose-1-phosphate ⇌ Glycerone-phosphate + D-Glyceraldehyde  (cytosol)
   Genes: JAAITA010000005_1_119
   KEGG R02568; MetaNetX MNXR99460

5. beta-D-fructose-1,6-bisphosphate D-glyceraldehyde-3-phosphate-lyase (glycerone-phosphate-forming), EC 4.1.2.13
   1,6-di-O-phosphonato-beta-D-fructofuranose ⇌ Glycerone-phosphate + Glyceraldehyde3-phosphate  (cytosol)
   Genes: JAAITA010000005_1_119

6. D-Ribulose-5-phosphate 3-epimerase, EC 5.1.3.1
   D-Ribulose5-phosphate ⇌ D-Xylulose5-phosphate  (cytosol)
   Genes: JAAITA010000001_1_176
   KEGG R01529; MetaNetX MNXR104083

7. diphosphate:beta-D-fructose-6-phosphate 1-phosphotransferase, EC 2.7.1.90
   PPi + 6-O-phosphonato-beta-D-fructofuranose → Phosphate + H+ + 1,6-di-O-phosphonato-beta-D-fructofuranose  (cytosol)
   Genes: JAAITA010000001_1_104 or JAAITA010000004_1_130 or JAAITA010000005_1_120 or JAAITA010000009_1_60 or JAAITA010000040_1_10

8. Ribulose Phosphate 3 Epimerase, EC 5.1.3.1
   L-ribulose-5-phosphate ⇌ L-Xylulose 5-phosphate  (cytosol)
   Genes: JAAITA010000001_1_176